Porphyrin metabolism - Staphylococcus aureus 502A
KEGG pathway saud00860
Organism: Staphylococcus aureus 502A (Prokaryotes > Bacteria > Bacilli > Staphylococcus)
Genes are placed on KEGG's reference pathway by orthology. The organism may not use every step.
Class: Metabolism > Metabolism of cofactors and vitamins

[Heme biosynthesis, bacteria, glutamyl-tRNA => coproporphyrin III => heme (module M00926, complete in this genome)]
(1) L-Glutamyl-tRNA(Glu) => (S)-4-Amino-5-oxopentanoate. L-Glutamyl-tRNA(Glu) + NADPH + H+ <=> (S)-4-Amino-5-oxopentanoate + tRNA(Glu) + NADP+ (R04109, EC 1.2.1.70). Catalysed by glutamyl-tRNA reductase: CH52_10740.
(2) (S)-4-Amino-5-oxopentanoate => 5-Aminolevulinate. 5-Aminolevulinate <=> (S)-4-Amino-5-oxopentanoate (R02272, EC 5.4.3.8). Catalysed by glutamate-1-semialdehyde 2,1-aminomutase: CH52_09605, CH52_10765.
(3) 5-Aminolevulinate => Porphobilinogen. 2 5-Aminolevulinate <=> Porphobilinogen + 2 H2O (R00036, EC 4.2.1.24). Catalysed by porphobilinogen synthase: CH52_10760.
(4) Porphobilinogen => Hydroxymethylbilane. 4 Porphobilinogen + H2O <=> Hydroxymethylbilane + 4 Ammonia (R00084, EC 2.5.1.61). Catalysed by hydroxymethylbilane synthase: CH52_10750.
(5) Hydroxymethylbilane => Uroporphyrinogen III. Hydroxymethylbilane <=> Uroporphyrinogen III + H2O (R03165, EC 4.2.1.75). Catalysed by uroporphyrinogen-III synthase: CH52_10755.
(6) Uroporphyrinogen III => Coproporphyrinogen III. Uroporphyrinogen III <=> Coproporphyrinogen III + 4 CO2 (R03197, EC 4.1.1.37). Catalysed by uroporphyrinogen decarboxylase: CH52_09910.
(7) Coproporphyrinogen III => Coproporphyrin III. Coproporphyrinogen III + 3 Oxygen <=> Coproporphyrin III + 3 Hydrogen peroxide (R04178, EC 1.3.3.15). Catalysed by protoporphyrinogen/coproporphyrinogen III oxidase: CH52_09920.
(8) Coproporphyrin III => Fe-coproporphyrin III. Fe-coproporphyrin III + 2 H+ <=> Coproporphyrin III + Fe2+ (R11329, EC 4.99.1.9). Catalysed by protoporphyrin/coproporphyrin ferrochelatase: CH52_09915.
(9) Fe-coproporphyrin III => Heme. Fe-coproporphyrin III + 2 Hydrogen peroxide <=> Heme + 2 CO2 + 4 H2O (R11522, EC 1.3.98.5). Catalysed by hydrogen peroxide-dependent heme synthase: CH52_02825.

[Heme biosynthesis, plants and bacteria, glutamate => heme (module M00121, partly present)]
(1) L-Glutamate => L-Glutamyl-tRNA(Glu). Reaction R05578. No gene is listed for this step.
(2) L-Glutamyl-tRNA(Glu) => (S)-4-Amino-5-oxopentanoate. Reaction R04109 (CH52_10740), as in step 1 of module M00926.
(3) (S)-4-Amino-5-oxopentanoate => 5-Aminolevulinate. Reaction R02272 (CH52_09605, CH52_10765), as in step 2 of module M00926.
(4) 5-Aminolevulinate => Porphobilinogen. Reaction R00036 (CH52_10760), as in step 3 of module M00926.
(5) Porphobilinogen => Hydroxymethylbilane. Reaction R00084 (CH52_10750), as in step 4 of module M00926.
(6) Hydroxymethylbilane => Uroporphyrinogen III. Reaction R03165 (CH52_10755), as in step 5 of module M00926.
(7) Uroporphyrinogen III => Coproporphyrinogen III. Reaction R03197 (CH52_09910), as in step 6 of module M00926.
(8) Coproporphyrinogen III => Protoporphyrinogen IX. Reaction R03220 or R06895. No gene is listed for this step.
(9) Protoporphyrinogen IX => Protoporphyrin. Protoporphyrinogen IX + 3 Oxygen <=> Protoporphyrin + 3 Hydrogen peroxide (R03222, EC 1.3.3.4). Catalysed by protoporphyrinogen/coproporphyrinogen III oxidase: CH52_09920.
(10) Protoporphyrin => Heme. Protoporphyrin + Fe2+ <=> Heme + 2 H+ (R00310, EC 4.98.1.1). Catalysed by protoporphyrin/coproporphyrin ferrochelatase: CH52_09915.

[Siroheme biosynthesis, glutamyl-tRNA => siroheme (module M00846, partly present)]
(1) L-Glutamyl-tRNA(Glu) => (S)-4-Amino-5-oxopentanoate. Reaction R04109 (CH52_10740), as in step 1 of module M00926.
(2) (S)-4-Amino-5-oxopentanoate => 5-Aminolevulinate. Reaction R02272 (CH52_09605, CH52_10765), as in step 2 of module M00926.
(3) 5-Aminolevulinate => Porphobilinogen. Reaction R00036 (CH52_10760), as in step 3 of module M00926.
(4) Porphobilinogen => Hydroxymethylbilane. Reaction R00084 (CH52_10750), as in step 4 of module M00926.
(5) Hydroxymethylbilane => Uroporphyrinogen III. Reaction R03165 (CH52_10755), as in step 5 of module M00926.
(6) Uroporphyrinogen III => Precorrin 2. 2 S-Adenosyl-L-methionine + Uroporphyrinogen III <=> 2 S-Adenosyl-L-homocysteine + Precorrin 2 (R03194, EC 2.1.1.107). Catalysed by uroporphyrin-III C-methyltransferase: CH52_06995.
(7) Precorrin 2 => Sirohydrochlorin. Precorrin 2 + NAD+ <=> Sirohydrochlorin + NADH + H+ (R03947, EC 1.3.1.76). Catalysed by precorrin-2 dehydrogenase: CH52_05915.
(8) Sirohydrochlorin => Siroheme. Reaction R02864. No gene is listed for this step.

[Further reactions]
Uroporphyrinogen I => Coproporphyrinogen I. Uroporphyrinogen I <=> Coproporphyrinogen I + 4 CO2 (R04972, EC 4.1.1.37). Catalysed by uroporphyrinogen decarboxylase: CH52_09910.
Heme => Heme O. Heme + H2O + trans,trans-Farnesyl diphosphate <=> Heme O + Diphosphate (R07411, EC 2.5.1.141). Catalysed by heme o synthase: CH52_00305.
Heme O => Heme A. Heme O + H2O + 2 Acceptor <=> Heme A + 2 Reduced acceptor (R07412, EC 1.17.99.9). Catalysed by heme a synthase: CH52_00310.
Heme => 5-Oxo-delta-bilirubin + Fe2+. Heme + 5 Reduced acceptor + 4 Oxygen <=> 5-Oxo-delta-bilirubin + Fe2+ + Formaldehyde + 5 Acceptor + 4 H2O (R10468, EC 1.14.99.48). Catalysed by heme oxygenase (staphylobilin-producing): CH52_00210, CH52_04900.

[Modules complete in this genome]
Heme biosynthesis, bacteria, glutamyl-tRNA => coproporphyrin III => heme (M00926)
